BL (cumbof/muODE): PWY-8187
Organism: an organism or community that the file does not name
7 reactions and 2 genes.

- Carbamoylphosphate + Ornithine -> Phosphate + H+ + Citrulline in the cytosol. Carbamoyl-phosphate:L-ornithine carbamoyltransferase (EC 2.1.3.3), encoded by CP001095_1_1939. KEGG R01398; MetaNetX MNXR102137.
- NAD + trans-4-Hydroxy-L-proline -> 2 H+ + NADH + 3-Hydroxy-L-1-pyrroline-5-carboxylate in the cytosol. trans-4-Hydroxy-L-proline:NAD+ 5-oxidoreductase (EC 1.5.1.2), encoded by CP001095_1_1745. KEGG R03291; MetaNetX MNXR100698.
- NADP + trans-4-Hydroxy-L-proline -> 2 H+ + NADPH + 3-Hydroxy-L-1-pyrroline-5-carboxylate in the cytosol. trans-4-Hydroxy-L-proline:NADP+ 5-oxidoreductase (EC 1.5.1.2), encoded by CP001095_1_1745. KEGG R03293; MetaNetX MNXR100699.
- L-Glutamate5-semialdehyde -> H2O + H+ + 1-Pyrroline-5-carboxylate in the cytosol. L-glutamate 5-semialdehyde dehydratase (spontaneous), no gene assigned. KEGG R03314; MetaNetX MNXR99897.
- 2 H+ + NADH + 1-Pyrroline-5-carboxylate -> NAD + L-Proline in the cytosol. L-Proline:NAD+ 5-oxidoreductase (EC 1.5.1.2), encoded by CP001095_1_1745. KEGG R01248; MetaNetX MNXR102303.
- L-Proline + Ubiquinone-8 -> H+ + 1-Pyrroline-5-carboxylate + Ubiquinol-8 in the cytosol. proline oxidase (EC 1.5.1.2), encoded by CP001095_1_1745.
- 2 H+ + NADPH + 1-Pyrroline-5-carboxylate -> NADP + L-Proline in the cytosol. L-Proline:NADP+ 5-oxidoreductase (EC 1.5.1.2), encoded by CP001095_1_1745. KEGG R01251; MetaNetX MNXR102302.

Genes: CP001095_1_1745, CP001095_1_1939